Glycerolipid metabolism in Halomonas
Subsystem of HalomonasmodelV3 (EnuhBlaise/Halomonas-elongata-Genome-Scale-Model), a genome-scale metabolic model of Halomonas. It holds 3 reactions and 8 genes.
The model file names no subsystems; reactions are grouped by the subsystem or pathway that their identifiers have in BiGG, VMH, KEGG or MetaCyc, so a group may be only a fragment of its pathway.

1. Alcohol dehydrogenase  glycerol  NADP (ALCD19y), EC 1.1.1.72
   D-Glyceraldehyde + H+ + NADPH -> Glycerol + NADP+  (cytosol)
   Genes: fig_2745_489_peg_3086 or fig_2745_489_peg_3739

2. Dihydroxyacetone kinase (DHAK), EC 2.7.1.29
   ATP + Dihydroxyacetone -> ADP + Dihydroxyacetone phosphate + H+  (cytosol)
   Genes: fig_2745_489_peg_2730 or fig_2745_489_peg_3879 or fig_2745_489_peg_3881

3. D-Glyceraldehyde dehydrogenase (GLYALDDr), EC 1.2.1.3
   D-Glyceraldehyde + H2O + NAD+ -> (R)-Glycerate + 2 H+ + NADH  (cytosol)
   Genes: fig_2745_489_peg_2721 or fig_2745_489_peg_311 or fig_2745_489_peg_836

Genes: fig_2745_489_peg_3086, fig_2745_489_peg_3739, fig_2745_489_peg_2730, fig_2745_489_peg_3879, fig_2745_489_peg_3881, fig_2745_489_peg_2721, fig_2745_489_peg_311, fig_2745_489_peg_836